One subsystem of HB (cumbof/muODE), a genome-scale metabolic model of an organism or community that the file does not name: 7 reactions and 1 gene.

reaction | equation | compartment | EC | gene rule | PMID
citrate hydroxymutase | Citrate ⇌ Isocitrate | cytosol | 4.2.1.3 | DS996837_1_48 | -
isocitrate hydro-lyase (cis-aconitate-forming) | Isocitrate ⇌ H2O + cis-Aconitate | cytosol | 4.2.1.3 | DS996837_1_48 | -
citrate hydro-lyase (cis-aconitate-forming) | Citrate ⇌ H2O + cis-Aconitate | cytosol | 4.2.1.3 | DS996837_1_48 | -
isocitrate hydro-lyase (cis-aconitate-forming) | D-threo-Isocitric acid ⇌ H2O + cis-Aconitate | cytosol | 4.2.1.3 | DS996837_1_48 | -
isocitrate hydro-lyase (cis-aconitate-forming) | D-erythro-Isocitric acid ⇌ H2O + cis-Aconitate | cytosol | 4.2.1.3 | DS996837_1_48 | -
citrate hydroxymutase | Citrate ⇌ D-threo-Isocitric acid | cytosol | 4.2.1.3 | DS996837_1_48 | -
citrate hydroxymutase | Citrate ⇌ D-erythro-Isocitric acid | cytosol | 4.2.1.3 | DS996837_1_48 | -

Subsystem: glyoxylate cycle